One subsystem of SRR9205751.asm1 (Gibbons-Lab/2021_microbiome_course_data), a genome-scale metabolic model of an organism or community that the file does not name: 5 reactions and 3 genes.
The model file names no subsystems; reactions are grouped by the subsystem or pathway that their identifiers have in BiGG, VMH, KEGG or MetaCyc, so a group may be only a fragment of its pathway.

reaction | equation | compartment | EC | gene rule | PMID
Hydroxymethylpyrimidine kinase (CTP) | 4-Amino-5-hydroxymethyl-2-methylpyrimidine + CTP -> 4-Amino-2-methyl-5-phosphomethylpyrimidine + CDP + H+ | cytosol | - | k141_103_148 | -
Hydroxymethylpyrimidine kinase (UTP) | 4-Amino-5-hydroxymethyl-2-methylpyrimidine + UTP -> 4-Amino-2-methyl-5-phosphomethylpyrimidine + H+ + UDP | cytosol | - | k141_103_148 | -
Hydroxymethylpyrimidine kinase (GTP) | 4-Amino-5-hydroxymethyl-2-methylpyrimidine + GTP -> 4-Amino-2-methyl-5-phosphomethylpyrimidine + GDP + H+ | cytosol | - | k141_103_148 | -
5,10-methylenetetrahydrofolate reductase (FADH2) | Flavin adenine dinucleotide reduced + H+ + 5,10-Methylenetetrahydrofolate -> 5-Methyltetrahydrofolate + Flavin adenine dinucleotide oxidized | cytosol | 1.7.99.5 | k141_16_5 | -
Phosphopantothenate-cysteine ligase | D-4'-Phosphopantothenate + CTP + L-Cysteine -> N-((R)-4-Phosphopantothenoyl)-L-cysteine + CDP + H+ + Phosphate | cytosol | 6.3.2.5 | k141_30_6 | -

Genes: k141_103_148, k141_16_5, k141_30_6

Subsystem: Vitamins and Cofactor Biosynthesis